One subsystem of CoolingWater_MM_SEED_model (rprops/Ramlibacter--CW), a genome-scale metabolic model of an organism or community that the file does not name: 3 reactions and 1 gene.
The model file names no subsystems; reactions are grouped by the subsystem or pathway that their identifiers have in BiGG, VMH, KEGG or MetaCyc, so a group may be only a fragment of its pathway.

reaction | equation | compartment | EC | gene rule | PMID
glycinamide ribonucleotide transformylase c3 | ATP + Formate + GAR → ADP + Phosphate + H+ + N-Formyl-GAR | cytosol_3 | 2.1.2.- | Ga0182879_101523 | -
glycinamide ribonucleotide transformylase c2 | ATP + Formate + GAR → H+ + ADP + N-Formyl-GAR + Phosphate | cytosol_2 | 2.1.2.- | unknown gene | -
glycinamide ribonucleotide transformylase c1 | GAR + Formate + ATP → Phosphate + N-Formyl-GAR + ADP + H+ | cytosol_1 | 2.1.2.- | unknown gene | -

Subsystem: superpathway of purine nucleotides de novo biosynthesis II